A KEGG organism pathway
Organism: Mannheimia haemolytica USDA-ARS-USMARC-184 (Prokaryotes > Bacteria > other Gammaproteobacteria > Mannheimia)
The steps and any description are KEGG's general ones. This genome's genes are matched to them by orthology.

Reaction sequence 1
Step 1: Acetyl-CoA + Oxaloacetate <=> Citrate. Citrate + CoA <=> Acetyl-CoA + H2O + Oxaloacetate (R00351, EC 2.3.3.1). Catalysed by citrate synthase: gltA (B824_13260).
Step 2: Citrate <=> Isocitrate. Citrate <=> cis-Aconitate + H2O (R01325, EC 4.2.1.3). Catalysed by aconitate hydratase 2 / 2-methylisocitrate dehydratase: acnB (B824_13280). Then: Isocitrate <=> cis-Aconitate + H2O (R01900, EC 4.2.1.3). Catalysed by aconitate hydratase 2 / 2-methylisocitrate dehydratase: acnB. Alternatively: Citrate <=> Isocitrate (R01324, EC 4.2.1.3). Catalysed by aconitate hydratase 2 / 2-methylisocitrate dehydratase: acnB.
Step 3: Isocitrate => 2-Oxoglutarate. Isocitrate + NADP+ <=> Oxalosuccinate + NADPH + H+ (R01899, EC 1.1.1.42). Catalysed by isocitrate dehydrogenase: icd (B824_13270). Then: Oxalosuccinate <=> 2-Oxoglutarate + CO2 (R00268, EC 1.1.1.42). Catalysed by isocitrate dehydrogenase: icd. Alternatively: Isocitrate + NADP+ <=> 2-Oxoglutarate + CO2 + NADPH + H+ (R00267, EC 1.1.1.42). Catalysed by isocitrate dehydrogenase: icd.
Step 4: 2-Oxoglutarate + Enzyme N6-(lipoyl)lysine => [Dihydrolipoyllysine-residue succinyltransferase] S-succinyldihydrolipoyllysine. 2-Oxoglutarate + Thiamin diphosphate <=> 3-Carboxy-1-hydroxypropyl-ThPP + CO2 (R00621, EC 1.2.4.2). Catalysed by 2-oxoglutarate dehydrogenase E1 component: sucA (B824_11630). Then: 3-Carboxy-1-hydroxypropyl-ThPP + Enzyme N6-(lipoyl)lysine <=> [Dihydrolipoyllysine-residue succinyltransferase] S-succinyldihydrolipoyllysine + Thiamin diphosphate (R03316, EC 1.2.4.2). Catalysed by 2-oxoglutarate dehydrogenase E1 component: sucA. Alternatively: 2-Oxoglutarate + Enzyme N6-(lipoyl)lysine <=> [Dihydrolipoyllysine-residue succinyltransferase] S-succinyldihydrolipoyllysine + CO2 (R01700, EC 1.2.4.2). Catalysed by 2-oxoglutarate dehydrogenase E1 component: sucA.
Step 5: [Dihydrolipoyllysine-residue succinyltransferase] S-succinyldihydrolipoyllysine <=> Succinyl-CoA + Enzyme N6-(dihydrolipoyl)lysine. Succinyl-CoA + Enzyme N6-(dihydrolipoyl)lysine <=> CoA + [Dihydrolipoyllysine-residue succinyltransferase] S-succinyldihydrolipoyllysine (R02570, EC 2.3.1.61). Catalysed by 2-oxoglutarate dehydrogenase E2 component (dihydrolipoamide succinyltransferase): odhB (B824_11620).
Step 6: Enzyme N6-(dihydrolipoyl)lysine <=> Enzyme N6-(lipoyl)lysine. Enzyme N6-(dihydrolipoyl)lysine + NAD+ <=> Enzyme N6-(lipoyl)lysine + NADH + H+ (R07618, EC 1.8.1.4). Catalysed by dihydrolipoyl dehydrogenase: lpdA (B824_14730).
Step 7: Succinyl-CoA <=> Succinate. ATP + Succinate + CoA <=> ADP + Orthophosphate + Succinyl-CoA (R00405, EC 6.2.1.5). Catalysed by succinyl-CoA synthetase alpha subunit: sucD (B824_11590); succinyl-CoA synthetase beta subunit: sucC (B824_11600).
Step 8: Succinate <=> Fumarate. Quinone + Succinate <=> Hydroquinone + Fumarate (R02164, EC 1.3.5.1). Catalysed by succinate dehydrogenase flavoprotein subunit: frdA (B824_2200); succinate dehydrogenase iron-sulfur subunit: B824_2210; succinate dehydrogenase subunit C: frdC (B824_2220); succinate dehydrogenase subunit D: frdD (B824_2230).
Step 9: Fumarate <=> (S)-Malate. (S)-Malate <=> Fumarate + H2O (R01082, EC 4.2.1.2). Catalysed by fumarate hydratase, class II: fumC (B824_2640).
Step 10: (S)-Malate <=> Oxaloacetate. (S)-Malate + NAD+ <=> Oxaloacetate + NADH + H+ (R00342, EC 1.1.1.37). Catalysed by malate dehydrogenase: mdh (B824_20180).

Reaction sequence 2
Step 1: Pyruvate + Thiamin diphosphate => 2-(alpha-Hydroxyethyl)thiamine diphosphate. Pyruvate + Thiamin diphosphate <=> 2-(alpha-Hydroxyethyl)thiamine diphosphate + CO2 (R00014, EC 1.2.4.1). Catalysed by pyruvate dehydrogenase E1 component: aceE (B824_14750).
Step 2: 2-(alpha-Hydroxyethyl)thiamine diphosphate + Enzyme N6-(lipoyl)lysine <=> [Dihydrolipoyllysine-residue acetyltransferase] S-acetyldihydrolipoyllysine + Thiamin diphosphate (R03270, EC 1.2.4.1). Catalysed by pyruvate dehydrogenase E1 component: aceE.
Step 3: [Dihydrolipoyllysine-residue acetyltransferase] S-acetyldihydrolipoyllysine <=> Acetyl-CoA + Enzyme N6-(dihydrolipoyl)lysine. Acetyl-CoA + Enzyme N6-(dihydrolipoyl)lysine <=> CoA + [Dihydrolipoyllysine-residue acetyltransferase] S-acetyldihydrolipoyllysine (R02569, EC 2.3.1.12). Catalysed by pyruvate dehydrogenase E2 component (dihydrolipoyllysine-residue acetyltransferase): aceF (B824_14740).
Alternative to steps 1-3: Pyruvate => Acetyl-CoA. Pyruvate + CoA + NAD+ <=> Acetyl-CoA + CO2 + NADH + H+ (R00209, EC 1.2.1.104). Catalysed by pyruvate dehydrogenase E1 component: aceE; dihydrolipoyl dehydrogenase: lpdA; pyruvate dehydrogenase E2 component (dihydrolipoyllysine-residue acetyltransferase): aceF.
Step 4: Enzyme N6-(dihydrolipoyl)lysine <=> Enzyme N6-(lipoyl)lysine. Reaction R07618 (lpdA), as in step 6 of reaction sequence 1.

Further reactions
Oxaloacetate => Phosphoenolpyruvate. ATP + Oxaloacetate <=> ADP + Phosphoenolpyruvate + CO2 (R00341, EC 4.1.1.49). Catalysed by phosphoenolpyruvate carboxykinase (ATP): pckA (B824_10550).

Compounds on the reference map, across all species
Pyruvate; Acetyl-CoA; 2-Oxoglutarate; Oxaloacetate; Succinate; Thiamin diphosphate; Phosphoenolpyruvate; Succinyl-CoA; Fumarate; (S)-Malate; Citrate; Isocitrate; cis-Aconitate; 2-(alpha-Hydroxyethyl)thiamine diphosphate; Oxalosuccinate; 3-Carboxy-1-hydroxypropyl-ThPP; Enzyme N6-(lipoyl)lysine; Enzyme N6-(dihydrolipoyl)lysine; [Dihydrolipoyllysine-residue succinyltransferase] S-succinyldihydrolipoyllysine; [Dihydrolipoyllysine-residue acetyltransferase] S-acetyldihydrolipoyllysine

This pathway is Citrate cycle (TCA cycle) - Mannheimia haemolytica USDA-ARS-USMARC-184.
KEGG pathway mhat00020
Class: Metabolism > Carbohydrate metabolism

The citrate cycle (TCA cycle, Krebs cycle) is an important aerobic pathway for the final steps of the oxidation of carbohydrates and fatty acids. The cycle starts with acetyl-CoA, the activated form of acetate, derived from glycolysis and pyruvate oxidation for carbohydrates and from beta oxidation of fatty acids. The two-carbon acetyl group in acetyl-CoA is transferred to the four-carbon compound of oxaloacetate to form the six-carbon compound of citrate. In a series of reactions two carbons in citrate are oxidized to CO2 and the reaction pathway supplies NADH for use in the oxidative phosphorylation and other metabolic processes. The pathway also supplies important precursor metabolites including 2-oxoglutarate. At the end of the cycle the remaining four-carbon part is transformed back to oxaloacetate. According to the genome sequence data, many organisms seem to lack genes for the full cycle, but contain genes for specific segments.

Modules complete in this genome
Citrate cycle, first carbon oxidation, oxaloacetate => 2-oxoglutarate (M00010)
Citrate cycle, second carbon oxidation, 2-oxoglutarate => oxaloacetate (M00011)
Gluconeogenesis, oxaloacetate => fructose-6P (M00003)
Citrate cycle (TCA cycle, Krebs cycle) (M00009)
Pyruvate oxidation, pyruvate => acetyl-CoA (M00307)

Related pathways
Glycolysis / Gluconeogenesis; Ascorbate and aldarate metabolism; Fatty acid biosynthesis; Fatty acid degradation; Oxidative phosphorylation; Arginine biosynthesis; Alanine, aspartate and glutamate metabolism; Valine, leucine and isoleucine degradation; Tyrosine metabolism; D-Amino acid metabolism; Glyoxylate and dicarboxylate metabolism
